One subsystem of SRR9220484.asm1 (Gibbons-Lab/2021_microbiome_course_data), a genome-scale metabolic model of an organism or community that the file does not name: 6 reactions and 3 genes.
The model file names no subsystems; reactions are grouped by the subsystem or pathway that their identifiers have in BiGG, VMH, KEGG or MetaCyc, so a group may be only a fragment of its pathway.

1. Arsenite transporter via proton antiport  periplasm
   Arsenite [cytosol] + H+ [periplasm] → Arsenite [periplasm] + H+ [cytosol]
   Genes: k141_84_27

2. Cadmium  Cd2  transport out via proton antiport  cytosolexternal
   Cadmium [cytosol] + H+ [periplasm] → Cadmium [extracellular space] + H+ [cytosol]
   Genes: k141_107_17

3. Cadmium  Cd2  transport out via proton antiport  periplasmexternal
   Cadmium [periplasm] + H+ [periplasm] → Cadmium [extracellular space] + H+ [cytosol]
   Genes: k141_107_17

4. Copper  Cu2  transport out via proton antiport  periplasm
   Copper [cytosol] + H+ [periplasm] + Potassium [periplasm] → Copper [periplasm] + H+ [cytosol] + Potassium [cytosol]
   Genes: k141_51_3

5. Zinc  Zn2  transport out via proton antiport  cytosolexternal
   H+ [periplasm] + Zinc [cytosol] → H+ [cytosol] + Zinc [extracellular space]
   Genes: k141_107_17

6. Zinc  Zn2  transport out via proton antiport  periplasmexternal
   H+ [periplasm] + Zinc [periplasm] → H+ [cytosol] + Zinc [extracellular space]
   Genes: k141_107_17

Subsystem: Heavy Metal Tolerance